Opitutus_sp_GAS368 (AuReMe/HoloInteract): cardiolipin biosynthesis III
Organism: Opitutus sp. GAS368
3 reactions and 4 genes.

1. CDP-diacylglycerol--glycerol-3-phosphate 3-phosphatidyltransferase
   a CDP-diacylglycerol + sn-glycerol 3-phosphate → CMP + a phosphatidylglycerophosphate + H+  (cytosol)
   Genes: BLU29_RS17425

2. phosphatidylglycerophosphatase A
   a phosphatidylglycerophosphate + H2O → a phosphatidylglycerol + phosphate  (cytosol)
   Genes: BLU29_RS17420

3. cardiolipin synthase
   a phosphatidylethanolamine + a phosphatidylglycerol → a cardiolipin + ethanolamine  (cytosol)
   Genes: (BLU29_RS09780) or (BLU29_RS17695)